1391726.3 (emmamglass/PATHGENN), a genome-scale metabolic model of Helicobacter pylori 26695-1: subsystems with one or two reactions
The model file names no subsystems; reactions are grouped by the subsystem or pathway that their identifiers have in BiGG, VMH, KEGG or MetaCyc, so a group may be only a fragment of its pathway.
Gene identifiers with a prefix, such as ppk:U875_06790, appear to be sequence matches in KEGG and can belong to other species.

benzoyl-CoA degradation I (aerobic)
1. Benzoyl-Coa,Nadph:Oxygen Oxidoreductase (2,3-Hydroxylating), EC 1.14.12.21, 1.14.13.208
   NADPH + O2 + Benzoyl-CoA + H+ => 2,3-Dihydro-2,3-dihydroxybenzoyl-CoA + NADP + H2O  (cytosol)
   Genes: ppk:U875_06790

Kdo transfer to lipid IVA III (Chlamydia)
1. Cmp-3-Deoxy-D-Manno-Oct-2-Ulosonate:(Kdo)2-Lipid Iva 3-Deoxy-D-Manno-Oct-2-Ulosonate Transferase [(2->8) Glycosidic Bond-Forming], EC 2.4.99.14
   CMP-KDO + kdo2-lipid iva <=> Kdo3-lipid IVA + CMP + H+  (cytosol)
   Genes: gdj:Gdia_3122 or hhl:Halha_2401 or hpy:HP0957

Chloroalkane and chloroalkene degradation
1. Reduced Ferredoxin:Acetylene Oxidoreductase (Atp-Hydrolysing), EC 1.18.6.1
   Ethyne + H2O + ATP + H+ + Reducedferredoxin <=> Ethylene + ADP + Phosphate + Oxidizedferredoxin  (cytosol)
   Genes: mvu:Metvu_0884 or cfm:BJL90_12460
2. cis-3-Chloro-2-propene-1-ol:NAD+ oxidoreductase, EC 1.1.1.1
   cis-3-Chloro-2-propene-1-ol + NAD <=> cis-3-Chloroallyl aldehyde + NADH + H+  (cytosol)
   Genes: hya:HY04AAS1_1631

Streptomycin biosynthesis
1. Hexokinase, EC 2.7.1.1, 2.7.1.2
   D-Glucose + ATP <=> D-glucose-6-phosphate + ADP + H+  (cytosol)
   Genes: hpy:HP1103
2. myo-Inositol:NAD+ 2-oxidoreductase, EC 1.1.1.18
   L-Inositol + NAD <=> 2-Inosose + NADH + H+  (cytosol)
   Genes: brz:CFK38_02575

Phenylpropanoid biosynthesis
1. phenylacrylic acid decarboxylase, EC 4.1.1.-
   4-Coumarate + H+ => 4-Vinylphenol + CO2  (cytosol)
   Genes: hpy:HP1476
2. rxn02415, EC 4.1.1.-
   Caffeate + H+ => 3,4-Dihydroxystyrene + CO2  (cytosol)
   Genes: hpy:HP1476

beta-Alanine metabolism
1. L-Aspartate 1-Carboxy-Lyase (Beta-Alanine-Forming), EC 4.1.1.11, 4.1.1.15
   L-Aspartate + H+ => beta-Alanine + CO2  (cytosol)
   Genes: hey:MWE_1561 or hpy:HP0034
2. Pantoate:Beta-Alanine Ligase (Amp-Forming), EC 6.3.2.1
   Pantoate + ATP + beta-Alanine => PAN + PPi + AMP + 2 H+  (cytosol)
   Genes: hpy:HP0006

enterobacterial common antigen biosynthesis
1. Udp-N-Acetyl-D-Glucosamine:Undecaprenyl-Phosphate N-Acetyl-D-Glucosamine Phosphotransferase, EC 2.7.8.33
   Undecaprenylphosphate + UDP-N-acetylglucosamine <=> Undecaprenyl diphospho N-acetyl-glucosamine + UMP  (cytosol)
   Genes: hpyg:HPOKI673_00050

superpathway of seleno-compound metabolism
1. O3-Acetyl-L-serine acetate-lyase (adding hydrogen sulfide), EC 2.5.1.47
   O-Acetyl-L-serine + Selenide <=> Selenocysteine + Acetate  (cytosol)
   Genes: hpy:HP0107

Sphingolipid metabolism
1. Sulfatide sulfohydrolase, EC 3.1.6.1, 3.1.6.8
   Sulfatide + H2O <=> Cerebroside + Sulfate + H+  (cytosol)
   Genes: vir:X953_15095

Steroid hormone biosynthesis
1. Estrone 3-sulfate sulfohydrolase, EC 3.1.6.1, 3.1.6.2
   Estrone 3-sulfate + H2O => Estrone + Sulfate + H+  (cytosol)
   Genes: vir:X953_15095

Aminoacyl-tRNA biosynthesis
1. Glu-Trna(Gln):L-Glutamine Amido-Ligase(Adp-Forming), EC 6.3.5.7
   Glu-tRNA(Gln) + H2O + ATP + L-Glutamine <=> Gln-tRNA(Gln) + ADP + Phosphate + L-Glutamate + H+  (cytosol)
   Genes: hpy:HP0658 or hpy:HP0975 or hpy:HP0830
2. Asp-tRNA(Asn):L-glutamine amido-ligase (ADP-forming), EC 6.3.5.6
   Asn-tRNA(Asn) + ADP + Phosphate + L-Glutamate + 2 H+ <=> Asp-tRNA(Asn) + H2O + ATP + L-Glutamine  (cytosol)
   Genes: hpy:HP0658 or hpy:HP0975 or hpy:HP0830

Tryptophan metabolism
1. Hydorogen-peroxide:hydrogen-peroxide oxidoreductase, EC 1.11.1.21, 1.11.1.6
   2 3-Hydroxyanthranilate + 4 O2 => 2 O2- + Cinnavalininate + 2 H2O2 + 2 H+  (cytosol)
   Genes: hpy:HP0485 or hpy:HP0875
2. Indole Acetamide Hydrolase, EC 3.5.1.4
   Indole-3-acetamide + H2O => Indoleacetate + NH3  (cytosol)
   Genes: hpy:HP0294 or vei:Veis_0353

beta-alanine biosynthesis II
1. Propionate--Coa Ligase, EC 6.2.1.1, 6.2.1.17
   ATP + CoA + Propionate => PPi + AMP + H+ + Propionyl-CoA  (cytosol)
   Genes: hpy:HP1045 or lok:Loa_02491

Biosynthesis of unsaturated fatty acids
1. rxn07573, EC 1.1.1.-
   3-Oxostearoyl-CoA + NADPH + H+ <=> 3-Hydroxystearoyl-CoA + NADP  (cytosol)
   Genes: pmx:PERMA_1399 or hpy:HP0561

Metabolism of xenobiotics by cytochrome P450
1. Trichloroethanol:NAD+ oxidoreductase, EC 1.1.1.1
   Chloral hydrate + NADH + H+ <=> Trichloroethanol + H2O + NAD  (cytosol)
   Genes: hya:HY04AAS1_1631

Naphthalene degradation
1. Alcohol:Nad+ Oxidoreductase, EC 1.1.1.1
   (2-Naphthyl)methanol + NAD <=> 2-Naphthaldehyde + NADH + H+  (cytosol)
   Genes: hya:HY04AAS1_1631
2. 1-Hydroxymethylnaphthalene:Nad+ Oxidoreductase, EC 1.1.1.1
   1-Naphthalenemethanol + NAD <=> 1-Naphthaldehyde + NADH + H+  (cytosol)
   Genes: hya:HY04AAS1_1631

Fatty Acid Degradation
1. primary_alcohol:NAD+ oxidoreductase, EC 1.1.1.1, 1.1.1.71
   1-Alcohol + NAD <=> RCHO + NADH + H+  (cytosol)
   Genes: hya:HY04AAS1_1631
2. Acetyl-Coa C-Acyltransferase, Putative / 3-Ketoacyl-Coa Thiolase, Putative, EC 2.3.1.9
   2 Acetyl-CoA <=> CoA + Acetoacetyl-CoA  (cytosol)
   Genes: hpy:HP0690

Tyrosine metabolism
1. 3,4-Dihydroxyphenylglycolaldehyde Reductase, EC 1.1.1.1
   3,4-Dihydroxymandelaldehyde + NADH + H+ <=> 3,4-Dihydroxyphenylethyleneglycol + NAD  (cytosol)
   Genes: hya:HY04AAS1_1631

Retinol metabolism
1. Retinol Dehydrogenase, EC 1.1.1.1, 1.1.1.105
   Retinol + NAD <=> Retinal + NADH + H+  (cytosol)
   Genes: hya:HY04AAS1_1631

Carbon fixation in photosynthetic organisms
1. Transketolase, Putative, EC 2.2.1.1
   D-fructose-6-phosphate + Glyceraldehyde3-phosphate <=> D-Xylulose5-phosphate + D-Erythrose4-phosphate  (cytosol)
   Genes: hpy:HP1088
2. Sedoheptulose 1,7-Bisphosphate D-Glyceraldehyde-3-Phosphate-Lyase, EC 4.1.2.-, 4.1.2.13
   Glycerone-phosphate + D-Erythrose4-phosphate <=> Sedoheptulose 1,7-bisphosphate  (cytosol)
   Genes: hpy:HP0176

cyanate degradation
1. Carbonic acid hydro-lyase, EC 4.2.1.1
   H+ + H2CO3 <=> H2O + CO2  (cytosol)
   Genes: heo:C694_06140 or hpy:HP0004 or asip:AQUSIP_11000

molybdenum cofactor biosynthesis
1. ATP:molybdopterin adenylyltransferase, EC 2.7.7.75
   Molybdopterin + ATP <=> 5'-O-{[({[(5aR,8R,9aR)-2-amino-4-oxo-6-sulfanyl-7-sulfido-3,5,5a,8,9a,10-hexahydro-4H-pyrano[3,2-g]pteridin-8-yl]methoxy}phosphinato)oxy]phosphinato}adenosine + PPi  (cytosol)
   Genes: hpy:HP0799
2. Adenylyl-Molybdopterin:Molybdate Molybdate Transferase (Amp-Forming), EC 2.10.1.1
   Molybdate + 5'-O-{[({[(5aR,8R,9aR)-2-amino-4-oxo-6-sulfanyl-7-sulfido-3,5,5a,8,9a,10-hexahydro-4H-pyrano[3,2-g]pteridin-8-yl]methoxy}phosphinato)oxy]phosphinato}adenosine + H+ <=> Mo-molybdopterin + H2O + AMP  (cytosol)
   Genes: aai:AARI_04680 or fpl:Ferp_1948 or hpy:HP0172

Glycosphingolipid biosynthesis - ganglio series
1. N-Acetyl-D-galactosaminyl-(N-acetylneuraminyl)-D-galactosyl-D- glucosylceramide N-acetylhexosaminohydrolase, EC 3.2.1.52
   GM2 + H2O <=> N-Acetyl-beta-D-galactosamine + GM3  (cytosol)
   Genes: gdj:Gdia_1396

superpathway of (Kdo)2-lipid A biosynthesis
1. D-Arabinose-5-Phosphate Aldose-Ketose-Isomerase, EC 5.3.1.13
   D-Ribulose5-phosphate <=> D-Arabinose5-phosphate  (cytosol)
   Genes: hpy:HP1429

D-Alanine metabolism
1. ALAR, EC 5.1.1.1
   L-Alanine <=> D-Alanine  (cytosol)
   Genes: hpy:HP0941
2. ALAALAr, EC 6.3.2.4
   2 D-Alanine + ATP => ADP + Phosphate + H+ + Ala-Ala  (cytosol)
   Genes: hpy:HP0738

Cyanoamino acid metabolism
1. Formamidase, EC 3.5.1.49
   Formamide + H2O => NH3 + Formate  (cytosol)
   Genes: hpy:HP1238
2. (5-Glutamyl)-peptide:amino-acid 5-glutamyltransferase, EC 2.3.2.2
   L-3-Cyanoalanine + L-Glutamate <=> gamma-Glutamyl-beta-cyanoalanine + H2O  (cytosol)
   Genes: hpy:HP1118

Synthesis and degradation of ketone bodies
1. Succinyl-Coa:Acetoacetate Coa-Transferase, EC 2.8.3.5
   Acetoacetate + Succinyl-CoA <=> Acetoacetyl-CoA + Succinate  (cytosol)
   Genes: hpy:HP0691 or bfv:C628_06315 or hpy:HP0692

trehalose degradation I (low osmolarity)
1. R06113, EC 3.2.1.122, 3.2.1.93
   H2O + Trehalose 6-phosphate <=> beta-D-Glucose + beta-D-Glucose 6-phosphate  (cytosol)
   Genes: elp:P12B_c3817

Inositol phosphate metabolism
1. D-Chiro-Inositol:Nad+ Oxidoreductase, EC 1.1.1.18, 1.1.1.369
   (+)-chiro-inositol + NAD <=> (2R,3R,4S,5S,6R)-2,3,4,5,6-pentahydroxycyclohexanone + NADH + H+  (cytosol)
   Genes: brz:CFK38_02575

Fatty acid elongation
1. Acetyl-Coa C-Acyltransferase, Putative / 3-Ketoacyl-Coa Thiolase, Putative, EC 2.3.1.16, 2.3.1.9
   Butyryl-CoA + Acetyl-CoA <=> 3-Oxohexanoyl-CoA + CoA  (cytosol)
   Genes: hpy:HP0690

S-methyl-5'-thioadenosine degradation III
1. S-Methyl-5'-Thioadenosine Amidohydrolase, EC 3.5.4.31
   5-Methylthioadenosine + H2O + H+ <=> 5'-Deoxy-5'-methylthioinosine + NH3  (cytosol)
   Genes: mig:Metig_0166

Benzoate degradation
1. 4-oxalocrotonate tautomerase, EC 5.3.2.-, 5.3.2.6
   2-Hydroxymuconate <=> 4-Oxalocrotonate  (cytosol)
   Genes: hpy:HP0924

Xylene degradation
1. 2-Hydroxy-5-Methyl-Cis,Cis-Muconate 2-Oxo-5-Methyl-Cis-Muconate Isomerase, EC 5.3.2.-
   2-Hydroxy-5-methyl-cis,cis-muconate <=> 2-Oxo-5-methyl-cis-muconate  (cytosol)
   Genes: hpy:HP0924

Limonene and pinene degradation
1. Perillyl-alcohol:NAD+ oxidoreductase, EC 1.1.1.144
   Perillyl alcohol + NAD <=> Perillaldehyde + NADH + H+  (cytosol)
   Genes: ag:AAC25032

Biosynthesis of ansamycins
1. 1-deoxy-1-imino-D-erythrose 4-phosphate synthase, EC 2.2.1.1
   Aminofructose 6-phosphate + ribose-5-phosphate <=> Iminoerythrose 4-phosphate + Sedoheptulose7-phosphate  (cytosol)
   Genes: hpy:HP1088

Styrene degradation
1. Acrylamidase, EC 3.5.1.4
   Acrylamide + H2O => Acrylate + NH3  (cytosol)
   Genes: hpy:HP0294 or vei:Veis_0353

Pentose and glucuronate interconversions
1. GALU, EC 2.7.7.9
   UTP + Glucose-1-phosphate <=> PPi + UDP-glucose  (cytosol)
   Genes: hpy:HP0646

Galactose metabolism
1. 4-epimerase, EC 5.1.3.2
   UDP-glucose <=> UDP-galactose  (cytosol)
   Genes: hpy:HP0360

base-degraded thiamine salvage
1. 4-amino-5-aminomethyl-2-methylpyrimidine aminohydrolase, EC 3.5.99.2
   NH3 + Toxopyrimidine => (4-amino-2-methylpyrimidin-5-yl)methanaminium + H2O + H+  (cytosol)
   Genes: hpy:HP1287

archaetidylserine and archaetidylethanolamine biosynthesis
1. rxn46348_c, EC 1.3.1.101
   8 NAD(P)+ + (2S)-2,3-bis{[(3R,7R,11R)-3,7,11,15-tetramethylhexadecyl]oxy}propyl phosphate <=> 2,3-Bis-O-(geranylgeranyl)glycerol 1-phosphate + 8 NADH-P-OR-NOP + 8 H+  (cytosol)
2. rxn45744_c
   16 Oxidized-ferredoxins + (2S)-2,3-bis{[(3R,7R,11R)-3,7,11,15-tetramethylhexadecyl]oxy}propyl phosphate <=> 16 H+ + 2,3-Bis-O-(geranylgeranyl)glycerol 1-phosphate + 16 Reduced-ferredoxins  (cytosol)

L-methionine biosynthesis IV (archaea)
1. rxn41427_c, EC 2.8.1.m
   2 Reduced-ferredoxins + 3 H+ + H2S + L-Aspartate4-semialdehyde <=> 2 Oxidized-ferredoxins + H2O + Homocysteine  (cytosol)

nitrite-dependent anaerobic methane oxidation
1. R09996
   2 NO <=> O2 + N2  (cytosol)

L-lysine biosynthesis I
1. L-Aspartate-4-Semialdehyde Hydro-Lyase (Adding Pyruvate And Cyclizing), EC 4.2.1.52
   Pyruvate + L-Aspartate4-semialdehyde => Dihydrodipicolinate + 2 H2O + H+  (cytosol)

nitrogen fixation II (flavodoxin)
1. Reduced Flavodoxin:Dinitrogen Oxidoreductase (Atp-Hydrolysing), EC 1.19.6.1
   H2O + ATP + 7 H+ + N2 + 6 Reduced-flavodoxins <=> ADP + Phosphate + 2 NH3 + 6 Oxidized-flavodoxins  (cytosol)

nitrate reduction I (denitrification)
1. nitrate transport in via nitrite antiport
   Nitrate [extracellular] + Nitrite [extracellular] <=> Nitrite [cytosol] + Nitrate [cytosol]

iron reduction and absorption
1. RXN-9458.ce
   2 Fe2+ [extracellular] <=> 2 Fe2+ [cytosol]

oxalate degradation I
1. rxn45616_c, EC 1.2.7.10
   Oxalate + 2 Oxidized-ferredoxins <=> 2 CO2 + 2 Reduced-ferredoxins  (cytosol)

nitrogen fixation I (ferredoxin)
1. NITROGENASE-RXN, EC 1.18.6.1
   16 H2O + 16 ATP + N2 + 8 Reduced-ferredoxins <=> 16 ADP + 16 Phosphate + 2 NH3 + 6 H+ + H2 + 8 Oxidized-ferredoxins  (cytosol)